pentose phosphate pathway (non-oxidative branch) II in an organism or community that the file does not name
Subsystem of GCA_000024945.1 (dienerlab/2026_strain_course), a genome-scale metabolic model of an organism or community that the file does not name. It holds 8 reactions and 2 genes.

- PPi + D-fructose-6-phosphate → Phosphate + H+ + D-fructose-1,6-bisphosphate in the cytosol. diphosphate:D-fructose-6-phosphate 1-phosphotransferase (EC 2.7.1.90), no gene assigned.
- D-fructose-1,6-bisphosphate ⇌ Glycerone-phosphate + Glyceraldehyde3-phosphate in the cytosol. D-fructose-1,6-bisphosphate D-glyceraldehyde-3-phosphate-lyase (glycerone-phosphate-forming) (EC 4.1.2.13), encoded by CP001820_1_1152.
- Sedoheptulose 1,7-bisphosphate ⇌ Glycerone-phosphate + D-Erythrose4-phosphate in the cytosol. Sedoheptulose 1,7-bisphosphate D-glyceraldehyde-3-phosphate-lyase (EC 4.1.2.13), encoded by CP001820_1_1152.
- D-fructose-1-phosphate ⇌ Glycerone-phosphate + D-Glyceraldehyde in the cytosol. D-Fructose 1-phosphate D-glyceraldehyde-3-phosphate-lyase (EC 4.1.2.13), encoded by CP001820_1_1152.
- 1,6-di-O-phosphonato-beta-D-fructofuranose ⇌ Glycerone-phosphate + Glyceraldehyde3-phosphate in the cytosol. beta-D-fructose-1,6-bisphosphate D-glyceraldehyde-3-phosphate-lyase (glycerone-phosphate-forming) (EC 4.1.2.13), encoded by CP001820_1_1152.
- D-Ribulose5-phosphate ⇌ D-Xylulose5-phosphate in the cytosol. D-Ribulose-5-phosphate 3-epimerase (EC 5.1.3.1), encoded by CP001820_1_856.
- PPi + 6-O-phosphonato-beta-D-fructofuranose → Phosphate + H+ + 1,6-di-O-phosphonato-beta-D-fructofuranose in the cytosol. diphosphate:beta-D-fructose-6-phosphate 1-phosphotransferase (EC 2.7.1.90), no gene assigned.
- L-ribulose-5-phosphate ⇌ L-Xylulose 5-phosphate in the cytosol. Ribulose Phosphate 3 Epimerase (EC 5.1.3.1), encoded by CP001820_1_856.